Nucleotide sugar metabolism in Enterococcus faecalis EnGen0253
Subsystem of AGORA2 Enterococcus faecalis EnGen0253, a genome-scale metabolic model of Enterococcus faecalis EnGen0253, version 2.01. It holds 4 reactions and 10 genes.

1. CDP-3,6-dideoxy-D-glucose 2-epimerase
   CDP-3,6-dideoxy-D-glucose ⇌ CDP-3,6-dideoxy-D-mannose  (cytosol)
   Genes: U9C_RS17820 or WP_002402063.1

2. Glucose-1-Phosphate Thymidylyltransferase, EC 2.7.7.24
   dTTP + D-Glucose 1-phosphate + H+ → dTDP-glucose(2-) + Diphosphate  (cytosol)
   Genes: U9C_RS14565 or WP_002364387.1
   MetaNetX MNXR69063

3. DTDPglucose 4, 6-Dehydratase, EC 4.2.1.46
   dTDP-glucose(2-) → dTDP-4-dehydro-6-deoxy-alpha-D-glucose(2-) + H2O  (cytosol)
   Genes: WP_002378507.1 or U9C_RS14555 or U9C_RS14470 or WP_002359895.1
   MetaNetX MNXR5009

4. ATP:D-ribose-5-phosphate 1-phosphotransferase
   ATP + alpha-D-Ribose 5-phosphate ⇌ ADP + H+ + D-Ribose 1,5-bisphosphate  (cytosol)
   Genes: U9C_RS15735 or WP_002356618.1

Genes: U9C_RS17820, WP_002402063.1, U9C_RS14565, WP_002364387.1, U9C_RS15735, WP_002356618.1, WP_002378507.1, U9C_RS14555, U9C_RS14470, WP_002359895.1